One subsystem of AGORA2 Salmonella enterica subsp enterica serovar Gallinarum str 287 91, a genome-scale metabolic model of Salmonella enterica subsp enterica serovar Gallinarum str 287 91, version 2.01: 19 reactions and 29 genes.

1. L-aspartate oxidase, EC 1.4.3.16
   L-aspartate + H2O + O2 => Hydrogen peroxide + Ammonium + Oxaloacetate  (cytosol)
   Genes: SG_RS13175 or WP_000989189.1
   MetaNetX MNXR81763

2. L-aspartate oxidase, EC 1.4.3.16
   L-aspartate + Fumarate => H+ + Iminoaspartate + Succinate  (cytosol)

3. quinolinate synthase, EC 4.1.99.-
   Dihydroxyacetone phosphate + Iminoaspartate => 2 H2O + phosphate + quinolinate(2-)  (cytosol)
   Genes: 550538.5.793.peg
   MetaNetX MNXR84092

4. Nicotinate-Nucleotide Diphosphorylase (Carboxylating), EC 2.4.2.19
   2 H+ + 5-Phospho-alpha-D-ribose 1-diphosphate + quinolinate(2-) => CO2 + Nicotinate D-ribonucleotide + Diphosphate  (cytosol)
   Genes: 550538.5.159.peg
   Rhea 12736; KEGG R03348; MetaNetX MNXR101980

5. Nicotinate-Nucleotide Adenylyltransferase, EC 2.7.7.1, 2.7.7.18
   ATP + H+ + Nicotinate D-ribonucleotide => Deamino-NAD+ + Diphosphate  (cytosol)
   Genes: 550538.5.702.peg
   Rhea 22863; KEGG R03005; MetaNetX MNXR101978

6. NAD synthase (nh3), EC 6.3.1.5, 6.3.5.1
   ATP + Deamino-NAD+ + Ammonium => AMP + H+ + NAD+ + Diphosphate  (cytosol)
   Genes: 550538.5.1920.peg
   Rhea 21191; KEGG R00189; MetaNetX MNXR101897

7. NAD Synthase (Glutamine-Hydrolysing), EC 6.3.5.1
   ATP + Deamino-NAD+ + L-glutamine + H2O => AMP + L-glutamate + H+ + NAD+ + Diphosphate  (cytosol)
   Genes: WP_000970027.1
   Rhea 24387; KEGG R00257; MetaNetX MNXR97678

8. Nicotinate-nucleotide dimethylbenzimidazole phosphoribosyltransferase, EC 2.4.2.21
   5,6-Dimethylbenzimidazole + Nicotinate D-ribonucleotide => N1-(5-Phospho-alpha-D-ribosyl)-5,6-dimethylbenzimidazole + H+ + Nicotinate  (cytosol)
   Genes: SG_RS10330 or WP_001193971.1
   MetaNetX MNXR3837

9. NAPRTase, EC 2.4.2.11
   H+ + Nicotinate + 5-Phospho-alpha-D-ribose 1-diphosphate => Nicotinate D-ribonucleotide + Diphosphate  (cytosol)
   Genes: SG_RS04790 or WP_000191404.1
   MetaNetX MNXR101910

10. Nicotinate D-Ribonucleotide Phosphohydrolase, EC 3.1.3.-, 3.1.3.5
   H2O + Nicotinate D-ribonucleotide => Nicotinate D-ribonucleoside + phosphate  (cytosol)
   Genes: SG_RS02530 or SG_RS00170 or SG_RS16720
   Rhea 30938; KEGG R03346; MetaNetX MNXR102027

11. nucleotide phosphatase, EC 2.4.2.1
   H+ + Nicotinate + alpha-D-Ribose 1-phosphate <=> Nicotinate D-ribonucleoside + phosphate  (cytosol)
   Genes: SG_RS22260 or (WP_001119749.1 or WP_000224872.1)
   MetaNetX MNXR3856

12. L-aspartate oxidase, EC 1.4.3.16
   L-aspartate + O2 => Hydrogen peroxide + H+ + Iminoaspartate  (cytosol)
   Genes: 550538.5.2777.peg
   MetaNetX MNXR81767

13. NAD Kinase, EC 2.7.1.23
   ATP + NAD+ => ADP + H+ + NADP+  (cytosol)
   Genes: SG_RS13370
   Rhea 18632; KEGG R00104; MetaNetX MNXR101882

14. NAD kinase (dTTP), EC 2.7.1.23
   dTTP + NAD+ => dTDP + H+ + NADP+  (cytosol)
   Genes: SG_RS13370
   MetaNetX MNXR94325

15. nicotinamide-nucleotide adenylyltransferase, EC 2.7.7.1, 2.7.7.18
   ATP + H+ + NMN => NAD+ + Diphosphate  (cytosol)
   Genes: SG_RS22290 or SG_RS03240
   Rhea 21363; KEGG R00137; MetaNetX MNXR95841

16. NMN phosphatase, EC 3.1.3.2
   ADP + H+ + NMN => ATP + N-Ribosylnicotinamide  (cytosol)
   Genes: SG_RS22290 or SG_RS00230
   MetaNetX MNXR4644

17. Purine-Nucleoside Phosphorylase, EC 2.4.2.-, 2.4.2.1
   phosphate + N-Ribosylnicotinamide <=> H+ + Nicotinamide + alpha-D-Ribose 1-phosphate  (cytosol)
   Genes: SG_RS22260 or (WP_000224872.1 or WP_001119749.1)
   KEGG R02294; MetaNetX MNXR103048

18. nicotinamidase, EC 3.5.1.19
   H2O + Nicotinamide => Nicotinate + Ammonium  (cytosol)
   Genes: SG_RS09205 or WP_000106456.1
   MetaNetX MNXR83458

19. NAD(P) transhydrogenase (B-specific), EC 1.6.1.1
   NAD+ + NADPH <=> NADH + NADP+  (cytosol)
   Genes: (WP_001120786.1 or SG_RS16600) or SG_RS08275 or (WP_000014056.1 or SG_RS08270)
   MetaNetX MNXR3771

Genes: SG_RS13175, WP_000989189.1, 550538.5.2777.peg, SG_RS13370, 550538.5.1920.peg, WP_000970027.1, SG_RS04790, WP_000191404.1, SG_RS22290, SG_RS03240, SG_RS00230, SG_RS09205, WP_000106456.1, 550538.5.702.peg, SG_RS10330, WP_001193971.1, 550538.5.159.peg, SG_RS22260, WP_001119749.1, WP_000224872.1, SG_RS02530, SG_RS00170, SG_RS16720, 550538.5.793.peg, WP_001120786.1, SG_RS16600, SG_RS08275, WP_000014056.1, SG_RS08270

Subsystem: NAD metabolism